One subsystem of Lactobacillus salivarius strain KLF004 (Tjmoutinho/Lactobacillus), a genome-scale metabolic model of Ligilactobacillus salivarius: 18 reactions and 20 genes.
The model file names no subsystems; reactions are grouped by the subsystem or pathway that their identifiers have in BiGG, VMH, KEGG or MetaCyc, so a group may be only a fragment of its pathway.

1. ATP:L-aspartate 4-phosphotransferase, EC 2.7.2.4
   ATP + L-Aspartate <=> ADP + 4-Phospho-L-aspartate  (cytosol)
   Genes: 1624__SBML_DOTZSBML_DOT__peg_._802

2. L-Aspartate-4-semialdehyde:NADP+ oxidoreductase (phosphorylating), EC 1.2.1.11
   NADPH + H+ + 4-Phospho-L-aspartate => NADP + Phosphate + L-Aspartate4-semialdehyde  (cytosol)
   Genes: 1624__SBML_DOTZSBML_DOT__peg_._317 or 1624__SBML_DOTZSBML_DOT__peg_._317

3. L-Homoserine:NAD+ oxidoreductase, EC 1.1.1.3
   NAD + L-Homoserine <=> NADH + H+ + L-Aspartate4-semialdehyde  (cytosol)
   Genes: 1624__SBML_DOTZSBML_DOT__peg_._616 or 1624__SBML_DOTZSBML_DOT__peg_._616

4. L-Homoserine:NADP+ oxidoreductase, EC 1.1.1.3
   NADP + L-Homoserine <=> NADPH + H+ + L-Aspartate4-semialdehyde  (cytosol)
   Genes: 1624__SBML_DOTZSBML_DOT__peg_._616 or 1624__SBML_DOTZSBML_DOT__peg_._616

5. ATP:(R)-glycerate 3-phosphotransferase, EC 2.7.1.31
   ATP + Glycerate <=> ADP + H+ + 3-Phosphoglycerate  (cytosol)
   Genes: 1624__SBML_DOTZSBML_DOT__peg_._1013 or 1624__SBML_DOTZSBML_DOT__peg_._1214

6. 3-Phospho-D-glycerate:NAD+ 2-oxidoreductase, EC 1.1.1.95
   NAD + 3-Phosphoglycerate <=> NADH + H+ + 3-Phosphonooxypyruvate  (cytosol)
   Genes: 1624__SBML_DOTZSBML_DOT__peg_._1476 or 1624__SBML_DOTZSBML_DOT__peg_._397

7. 3-Phosphoserine:2-oxoglutarate aminotransferase, EC 2.6.1.52
   2-Oxoglutarate + phosphoserine <=> L-Glutamate + 3-Phosphonooxypyruvate  (cytosol)
   Genes: 1624__SBML_DOTZSBML_DOT__peg_._1477

8. ATP:L-homoserine O-phosphotransferase, EC 2.7.1.39
   ATP + L-Homoserine <=> ADP + H+ + O-Phospho-L-homoserine  (cytosol)
   Genes: 1624__SBML_DOTZSBML_DOT__peg_._617

9. O-phospho-L-homoserine phosphate-lyase (adding water;L-threonine-forming), EC 4.2.3.1, 4.2.99.2
   H2O + O-Phospho-L-homoserine => Phosphate + L-Threonine  (cytosol)
   Genes: 1624__SBML_DOTZSBML_DOT__peg_._614

10. rxn12191, EC 1.1.1.-, 1.1.1.1
   NADP + Choline <=> NADPH + H+ + Betaine aldehyde  (cytosol)
   Genes: 1624__SBML_DOTZSBML_DOT__peg_._1445 or 1624__SBML_DOTZSBML_DOT__peg_._577

11. choline dehydrogenase, EC 1.1.1.1
   NAD + Choline <=> NADH + H+ + Betaine aldehyde  (cytosol)
   Genes: 1624__SBML_DOTZSBML_DOT__peg_._1445 or 1624__SBML_DOTZSBML_DOT__peg_._577

12. L-cystathionine cysteine-lyase (deaminating; 2-oxobutanoate-forming), EC 4.4.1.1
   H2O + Cystathionine => NH3 + L-Cysteine + 2-Oxobutyrate  (cytosol)
   Genes: 1624__SBML_DOTZSBML_DOT__peg_._92

13. L-serine hydro-lyase (adding hydrogen sulfide, L-cysteine-forming), EC 4.2.1.22
   L-Serine + H+ + H2S <=> H2O + L-Cysteine  (cytosol)
   Genes: 1624__SBML_DOTZSBML_DOT__peg_._93

14. S-Adenosyl-L-methionine:glycine N-methyltransferase, EC 2.1.1.156, 2.1.1.162, 2.1.1.20
   S-Adenosyl-homocysteine + H+ + Sarcosine => S-Adenosyl-L-methionine + Glycine  (cytosol)

15. 5,10-Methylenetetrahydrofolate:glycine hydroxymethyltransferase, EC 2.1.2.1
   H2O + Glycine + 5-10-Methylenetetrahydrofolate <=> L-Serine + Tetrahydrofolate  (cytosol)
   Genes: 1624__SBML_DOTZSBML_DOT__peg_._253

16. L-serine ammonia-lyase, EC 4.2.1.13, 4.3.1.17, 4.3.1.19
   L-Serine => NH3 + Pyruvate  (cytosol)
   Genes: 1624__SBML_DOTZSBML_DOT__peg_._1355 and 1624__SBML_DOTZSBML_DOT__peg_._1356

17. S-aminomethyldihydrolipoylprotein:(6S)-tetrahydrofolate aminomethyltransferase (ammonia-forming), EC 2.1.2.10
   Tetrahydrofolate + S-Aminomethyldihydrolipoylprotein => NH3 + 5-10-Methylenetetrahydrofolate + Dihydrolipolprotein  (cytosol)
   Genes: 1624__SBML_DOTZSBML_DOT__peg_._1391

18. L-Arginine:glycine amidinotransferase, EC 2.1.4.1
   Glycine + L-Arginine <=> Ornithine + Glycocyamine  (cytosol)
   Genes: 1624__SBML_DOTZSBML_DOT__peg_._560 or 1624__SBML_DOTZSBML_DOT__peg_._889

Genes: 1624__SBML_DOTZSBML_DOT__peg_._1355, 1624__SBML_DOTZSBML_DOT__peg_._1356, 1624__SBML_DOTZSBML_DOT__peg_._802, 1624__SBML_DOTZSBML_DOT__peg_._1013, 1624__SBML_DOTZSBML_DOT__peg_._1214, 1624__SBML_DOTZSBML_DOT__peg_._253, 1624__SBML_DOTZSBML_DOT__peg_._616, 1624__SBML_DOTZSBML_DOT__peg_._317, 1624__SBML_DOTZSBML_DOT__peg_._617, 1624__SBML_DOTZSBML_DOT__peg_._560, 1624__SBML_DOTZSBML_DOT__peg_._889, 1624__SBML_DOTZSBML_DOT__peg_._1445, 1624__SBML_DOTZSBML_DOT__peg_._577, 1624__SBML_DOTZSBML_DOT__peg_._614, 1624__SBML_DOTZSBML_DOT__peg_._93, 1624__SBML_DOTZSBML_DOT__peg_._1476, 1624__SBML_DOTZSBML_DOT__peg_._397, 1624__SBML_DOTZSBML_DOT__peg_._1391, 1624__SBML_DOTZSBML_DOT__peg_._92, 1624__SBML_DOTZSBML_DOT__peg_._1477

Subsystem: Glycine, serine and threonine metabolism